AGORA2 Salmonella enterica subsp enterica serovar Montevideo str 80959 06: Fatty acid synthesis
Organism: Salmonella enterica subsp enterica serovar Montevideo str 80959 06
127 reactions and 8 genes.

reaction | equation | compartment | EC | gene rule | PMID
EAR10M11x: 10-methyl-trans-undec-2-enoyl-ACPNAD+ oxidoreductase (A-specific) | 10-methyl-trans-undec-2-enoyl-ACP + H+ + NADH -> 10-methyl-undecanoyl-ACP + NAD+ | cytosol | 1.3.1.9 | SEEM906_RS41520 | -
3OAS10M11: 10-methyl-undecanoyl-ACPmalonyl-[acyl-carrier-protein] C-acyltransferase (decarboxylating) | 10-methyl-undecanoyl-ACP + H+ + Malonyl-[acyl-carrier protein] -> 12-methyl-3-oxo-tridecanoyl-ACP + acyl carrier protein + CO2 | cytosol | 2.3.1.41 | SEEM906_RS26400 and SEEM906_RS26420 | -
3OAR12M13: 12-methyl-3-oxo-tridecanoyl-ACPNADP+ oxidoreductase | 12-methyl-3-oxo-tridecanoyl-ACP + H+ + NADPH <-> 12-methyl-3-hydroxy-tridecanoyl-ACP + NADP+ | cytosol | 1.1.1.100 | SEEM906_RS26410 | -
FAS140ACPrev: Fatty-acyl-ACP synthase (n-C14:0ACP), reversed | acyl carrier protein + CO2 + H2O + Myristoyl-ACP (n-C14:0ACP) + 2 NADP+ -> Dodecanoyl-ACP (n-C12:0ACP) + 3 H+ + Malonyl-[acyl-carrier protein] + 2 NADPH | cytosol | - | - | -
3OAS140: 3-oxoacyl-[acyl-carrier-protein] synthase (n-C14:0) | Dodecanoyl-ACP (n-C12:0ACP) + H+ + Malonyl-[acyl-carrier protein] -> 3-Oxotetradecanoyl-[acyl-carrier protein] + acyl carrier protein + CO2 | cytosol | 2.3.1.41 | (SEEM906_RS26420 and SEEM906_RS26400) or SEEM906_RS30820 | -
3OAR140: 3-oxoacyl-[acyl-carrier-protein] reductase (n-C14:0) | 3-Oxotetradecanoyl-[acyl-carrier protein] + H+ + NADPH <-> (R)-3-Hydroxytetradecanoyl-[acyl-carrier protein] + NADP+ | cytosol | 1.1.1.100 | SEEM906_RS26410 | -
3HAD140: 3-hydroxyacyl-[acyl-carrier-protein] dehydratase (n-C14:0) | (R)-3-Hydroxytetradecanoyl-[acyl-carrier protein] -> H2O + trans-Tetradec-2-enoyl-[acyl-carrier protein] | cytosol | 4.2.1.59 | - | -
EAR140x: enoyl-[acyl-carrier-protein] reductase (NADH) (n-C14:0) | H+ + NADH + trans-Tetradec-2-enoyl-[acyl-carrier protein] -> Myristoyl-ACP (n-C14:0ACP) + NAD+ | cytosol | 1.3.1.9 | SEEM906_RS41520 | -
3OAS160: 3-oxoacyl-[acyl-carrier-protein] synthase (n-C16:0) | H+ + Malonyl-[acyl-carrier protein] + Myristoyl-ACP (n-C14:0ACP) -> 3-Oxohexadecanoyl-[acyl-carrier protein] + acyl carrier protein + CO2 | cytosol | 2.3.1.41 | (SEEM906_RS26400 and SEEM906_RS26420) or SEEM906_RS30820 | -
3OAR160: 3-oxoacyl-[acyl-carrier-protein] reductase (n-C16:0) | 3-Oxohexadecanoyl-[acyl-carrier protein] + H+ + NADPH <-> R-3-hydroxypalmitoyl-[acyl-carrier protein] + NADP+ | cytosol | 1.1.1.100 | SEEM906_RS26410 | -
3HAD160: 3-hydroxyacyl-[acyl-carrier-protein] dehydratase (n-C16:0) | R-3-hydroxypalmitoyl-[acyl-carrier protein] -> H2O + trans-Hexadec-2-enoyl-[acyl-carrier protein] | cytosol | 4.2.1.59 | - | -
EAR160x: enoyl-[acyl-carrier-protein] reductase (NADH) (n-C16:0) | H+ + NADH + trans-Hexadec-2-enoyl-[acyl-carrier protein] -> NAD+ + Palmitoyl-ACP (n-C16:0ACP) | cytosol | 1.3.1.9 | SEEM906_RS41520 | -
3OAS180: 3-oxoacyl-[acyl-carrier-protein] synthase (n-C18:0) | H+ + Malonyl-[acyl-carrier protein] + Palmitoyl-ACP (n-C16:0ACP) -> 3-Oxooctadecanoyl-[acyl-carrier protein] + acyl carrier protein + CO2 | cytosol | 2.3.1.41 | SEEM906_RS26420 and SEEM906_RS26400 | -
3OAR180: 3-oxoacyl-[acyl-carrier-protein] reductase (n-C18:0) | 3-Oxooctadecanoyl-[acyl-carrier protein] + H+ + NADPH <-> (R)-3-Hydroxyoctadecanoyl-[acyl-carrier protein] + NADP+ | cytosol | 1.1.1.100 | SEEM906_RS26410 | -
3HAD180: 3-hydroxyacyl-[acyl-carrier-protein] dehydratase (n-C18:0) | (R)-3-Hydroxyoctadecanoyl-[acyl-carrier protein] -> H2O + trans-octadec-2-enoyl-[acyl-carrier protein] | cytosol | 4.2.1.59 | - | -
EAR180x: enoyl-[acyl-carrier-protein] reductase (NADH) (n-C18:0) | H+ + NADH + trans-octadec-2-enoyl-[acyl-carrier protein] -> NAD+ + Octadecanoyl-ACP (n-C18:0ACP) | cytosol | 1.3.1.9 | SEEM906_RS41520 | -
3OAS100: 3-oxoacyl-[acyl-carrier-protein] synthase (n-C10:0) | H+ + Malonyl-[acyl-carrier protein] + Octanoyl-ACP (n-C8:0ACP) -> 3-Oxodecanoyl-[acyl-carrier protein] + acyl carrier protein + CO2 | cytosol | 2.3.1.41 | (SEEM906_RS26400 and SEEM906_RS26420) or SEEM906_RS30820 | -
3OAR100: 3-oxoacyl-[acyl-carrier-protein] reductase (n-C10:0) | 3-Oxodecanoyl-[acyl-carrier protein] + H+ + NADPH <-> (R)-3-Hydroxydecanoyl-[acyl-carrier protein] + NADP+ | cytosol | 1.1.1.100 | SEEM906_RS26410 | -
3HAD100: 3-hydroxyacyl-[acyl-carrier-protein] dehydratase (n-C10:0) | (R)-3-Hydroxydecanoyl-[acyl-carrier protein] -> H2O + trans-Dec-2-enoyl-[acyl-carrier protein] | cytosol | 4.2.1.59 | - | -
EAR100x: enoyl-[acyl-carrier-protein] reductase (NADH) (n-C10:0) | H+ + NADH + trans-Dec-2-enoyl-[acyl-carrier protein] -> Decanoyl-ACP (n-C10:0ACP) + NAD+ | cytosol | 1.3.1.9 | SEEM906_RS41520 | -
3OAS120: 3-oxoacyl-[acyl-carrier-protein] synthase (n-C12:0) | Decanoyl-ACP (n-C10:0ACP) + H+ + Malonyl-[acyl-carrier protein] -> 3-Oxododecanoyl-[acyl-carrier protein] + acyl carrier protein + CO2 | cytosol | 2.3.1.41 | (SEEM906_RS26400 and SEEM906_RS26420) or SEEM906_RS30820 | -
3OAR120: 3-oxoacyl-[acyl-carrier-protein] reductase (n-C12:0) | 3-Oxododecanoyl-[acyl-carrier protein] + H+ + NADPH <-> (R)-3-Hydroxydodecanoyl-[acyl-carrier protein] + NADP+ | cytosol | 1.1.1.100 | SEEM906_RS26410 | -
3HAD120: 3-hydroxyacyl-[acyl-carrier-protein] dehydratase (n-C12:0) | (R)-3-Hydroxydodecanoyl-[acyl-carrier protein] -> H2O + trans-Dodec-2-enoyl-[acyl-carrier protein] | cytosol | 4.2.1.59 | - | -
EAR120x: enoyl-[acyl-carrier-protein] reductase (NADH) (n-C12:0) | H+ + NADH + trans-Dodec-2-enoyl-[acyl-carrier protein] -> Dodecanoyl-ACP (n-C12:0ACP) + NAD+ | cytosol | 1.3.1.9 | SEEM906_RS41520 | -
3OAS10M12: 10-methyl-dodecanoyl-ACPmalonyl-[acyl-carrier-protein] C-acyltransferase (decarboxylating) | 10-methyl-dodecanoyl-ACP + H+ + Malonyl-[acyl-carrier protein] -> 12-methyl-3-oxo-tetra-decanoyl-ACP + acyl carrier protein + CO2 | cytosol | 2.3.1.41 | SEEM906_RS26400 and SEEM906_RS26420 | -
3OAR12M14: 12-methyl-3-oxo-tetra-decanoyl-ACPNADP+ oxidoreductase | 12-methyl-3-oxo-tetra-decanoyl-ACP + H+ + NADPH <-> 12-methyl-3-hydroxy-tetra-decanoyl-ACP + NADP+ | cytosol | 1.1.1.100 | SEEM906_RS26410 | -
3HAD12M14: 12-methyl-3-hydroxy-tetra-decanoyl-ACP hydro-lyase | 12-methyl-3-hydroxy-tetra-decanoyl-ACP -> 12-methyl-trans-tetra-dec-2-enoyl-ACP + H2O | cytosol | 4.2.1.59 | - | -
EAR12M14x: 12-methyl-trans-tetra-dec-2-enoyl-ACPNAD+ oxidoreductase (A-specific) | 12-methyl-trans-tetra-dec-2-enoyl-ACP + H+ + NADH -> 12-methyl-tetra-decanoyl-ACP + NAD+ | cytosol | 1.3.1.9 | SEEM906_RS41520 | -
3OAS12M14: 12-methyl-tetra-decanoyl-ACPmalonyl-[acyl-carrier-protein] C-acyltransferase (decarboxylating) | 12-methyl-tetra-decanoyl-ACP + H+ + Malonyl-[acyl-carrier protein] -> 14-methyl-3-oxo-hexa-decanoyl-ACP + acyl carrier protein + CO2 | cytosol | 2.3.1.41 | SEEM906_RS26400 and SEEM906_RS26420 | -
3OAR14M16: 14-methyl-3-oxo-hexa-decanoyl-ACPNADP+ oxidoreductase | 14-methyl-3-oxo-hexa-decanoyl-ACP + H+ + NADPH <-> 14-methyl-3-hydroxy-hexa-decanoyl-ACP + NADP+ | cytosol | 1.1.1.100 | SEEM906_RS26410 | -
3HAD14M16: 14-methyl-3-hydroxy-hexa-decanoyl-ACP hydro-lyase | 14-methyl-3-hydroxy-hexa-decanoyl-ACP -> 14-methyl-trans-hexa-dec-2-enoyl-ACP + H2O | cytosol | 4.2.1.59 | - | -
EAR14M16x: 14-methyl-trans-hexa-dec-2-enoyl-ACPNAD+ oxidoreductase (A-specific) | 14-methyl-trans-hexa-dec-2-enoyl-ACP + H+ + NADH -> 14-methyl-hexa-decanoyl-ACP + NAD+ | cytosol | 1.3.1.9 | SEEM906_RS41520 | -
3OAS11M12: 11-methyl-dodecanoyl-ACPmalonyl-[acyl-carrier-protein] C-acyltransferase (decarboxylating) | 11-methyl-dodecanoyl-ACP + H+ + Malonyl-[acyl-carrier protein] -> 13-methyl-3-oxo-tetra-decanoyl-ACP + acyl carrier protein + CO2 | cytosol | 2.3.1.41 | SEEM906_RS26420 and SEEM906_RS26400 | -
3OAR13M14: 13-methyl-3-oxo-tetra-decanoyl-ACPNADP+ oxidoreductase | 13-methyl-3-oxo-tetra-decanoyl-ACP + H+ + NADPH <-> 13-methyl-3-hydroxy-tetra-decanoyl-ACP + NADP+ | cytosol | 1.1.1.100 | SEEM906_RS26410 | -
3HAD13M14: 13-methyl-3-hydroxy-tetra-decanoyl-ACP hydro-lyase | 13-methyl-3-hydroxy-tetra-decanoyl-ACP -> 13-methyl-trans-tetra-dec-2-enoyl-ACP + H2O | cytosol | 4.2.1.59 | - | -
EAR13M14x: 13-methyl-trans-tetra-dec-2-enoyl-ACPNAD+ oxidoreductase (A-specific) | 13-methyl-trans-tetra-dec-2-enoyl-ACP + H+ + NADH -> 13-methyl-tetra-decanoyl-ACP + NAD+ | cytosol | 1.3.1.9 | SEEM906_RS41520 | -
3OAS13M14: 13-methyl-tetra-decanoyl-ACPmalonyl-[acyl-carrier-protein] C-acyltransferase (decarboxylating) | 13-methyl-tetra-decanoyl-ACP + H+ + Malonyl-[acyl-carrier protein] -> 15-methyl-3-oxo-hexa-decanoyl-ACP + acyl carrier protein + CO2 | cytosol | 2.3.1.41 | SEEM906_RS26420 and SEEM906_RS26400 | -
3OAR15M16: 15-methyl-3-oxo-hexa-decanoyl-ACPNADP+ oxidoreductase | 15-methyl-3-oxo-hexa-decanoyl-ACP + H+ + NADPH <-> 15-methyl-3-hydroxy-hexa-decanoyl-ACP + NADP+ | cytosol | 1.1.1.100 | SEEM906_RS26410 | -
3HAD15M16: 15-methyl-3-hydroxy-hexa-decanoyl-ACP hydro-lyase | 15-methyl-3-hydroxy-hexa-decanoyl-ACP -> 15-methyl-trans-hexa-dec-2-enoyl-ACP + H2O | cytosol | 4.2.1.59 | - | -
EAR15M16x: 15-methyl-trans-hexa-dec-2-enoyl-ACPNAD+ oxidoreductase (A-specific) | 15-methyl-trans-hexa-dec-2-enoyl-ACP + H+ + NADH -> 15-methyl-hexa-decanoyl-ACP + NAD+ | cytosol | 1.3.1.9 | SEEM906_RS41520 | -
3OAS12M13: 12-methyl-tridecanoyl-ACPmalonyl-[acyl-carrier-protein] C-acyltransferase (decarboxylating) | 12-methyl-tridecanoyl-ACP + H+ + Malonyl-[acyl-carrier protein] -> 14-methyl-3-oxo-pentadecanoyl-ACP + acyl carrier protein + CO2 | cytosol | 2.3.1.41 | SEEM906_RS26400 and SEEM906_RS26420 | -
3OAR14M15: 14-methyl-3-oxo-pentadecanoyl-ACPNADP+ oxidoreductase | 14-methyl-3-oxo-pentadecanoyl-ACP + H+ + NADPH <-> 14-methyl-3-hydroxy-pentadecanoyl-ACP + NADP+ | cytosol | 1.1.1.100 | SEEM906_RS26410 | -
3OAS2M3: 2-methylpropionyl-ACPmalonyl-[acyl-carrier-protein] C-acyltransferase (decarboxylating) | 2-methylpropionyl-ACP,isobutyryl-ACP + H+ + Malonyl-[acyl-carrier protein] -> 4-methyl-3-oxo-pentanoyl-ACP + acyl carrier protein + CO2 | cytosol | 2.3.1.41 | SEEM906_RS26400 and SEEM906_RS26420 | -
3OAR4M5: 4-methyl-3-oxo-pentanoyl-ACPNADP+ oxidoreductase | 4-methyl-3-oxo-pentanoyl-ACP + H+ + NADPH <-> 4-methyl-3-hydroxy-pentanoyl-ACP + NADP+ | cytosol | 1.1.1.100 | SEEM906_RS26410 | -
3OAS3M4: 3-methylbutanoyl-ACPmalonyl-[acyl-carrier-protein] C-acyltransferase (decarboxylating) | 3-methylbutanoyl-ACP,isovaleryl-ACP + H+ + Malonyl-[acyl-carrier protein] -> 5-methyl-3-oxo-hexanoyl-ACP + acyl carrier protein + CO2 | cytosol | 2.3.1.41 | SEEM906_RS26400 and SEEM906_RS26420 | -
3OAR5M6: 5-methyl-3-oxo-hexanoyl-ACPNADP+ oxidoreductase | 5-methyl-3-oxo-hexanoyl-ACP + H+ + NADPH <-> 5-methyl-3-hydroxy-hexanoyl-ACP + NADP+ | cytosol | 1.1.1.100 | SEEM906_RS26410 | -
3HAD5M6: 5-methyl-3-hydroxy-hexanoyl-ACP hydro-lyase | 5-methyl-3-hydroxy-hexanoyl-ACP -> 5-methyl-trans-hex-2-enoyl-ACP + H2O | cytosol | 4.2.1.59 | - | -
EAR5M6x: 5-methyl-trans-hex-2-enoyl-ACPNAD+ oxidoreductase (A-specific) | 5-methyl-trans-hex-2-enoyl-ACP + H+ + NADH -> 5-methyl-hexanoyl-ACP + NAD+ | cytosol | 1.3.1.9 | SEEM906_RS41520 | -
3OAS5M6: 5-methyl-hexanoyl-ACPmalonyl-[acyl-carrier-protein] C-acyltransferase (decarboxylating) | 5-methyl-hexanoyl-ACP + H+ + Malonyl-[acyl-carrier protein] -> 7-methyl-3-oxo-octanoyl-ACP + acyl carrier protein + CO2 | cytosol | 2.3.1.41 | SEEM906_RS26420 and SEEM906_RS26400 | -
3OAR7M8: 7-methyl-3-oxo-octanoyl-ACPNADP+ oxidoreductase | 7-methyl-3-oxo-octanoyl-ACP + H+ + NADPH <-> 7-methyl-3-hydroxy-octanoyl-ACP + NADP+ | cytosol | 1.1.1.100 | SEEM906_RS26410 | -
3HAD7M8: 7-methyl-3-hydroxy-octanoyl-ACP hydro-lyase | 7-methyl-3-hydroxy-octanoyl-ACP -> 7-methyl-trans-oct-2-enoyl-ACP + H2O | cytosol | 4.2.1.59 | - | -
EAR7M8x: 7-methyl-trans-oct-2-enoyl-ACPNAD+ oxidoreductase (A-specific) | 7-methyl-trans-oct-2-enoyl-ACP + H+ + NADH -> 7-methyl-octanoyl-ACP + NAD+ | cytosol | 1.3.1.9 | SEEM906_RS41520 | -
3OAS7M8: 7-methyl-octanoyl-ACPmalonyl-[acyl-carrier-protein] C-acyltransferase (decarboxylating) | 7-methyl-octanoyl-ACP + H+ + Malonyl-[acyl-carrier protein] -> 9-methyl-3-oxo-decanoyl-ACP + acyl carrier protein + CO2 | cytosol | 2.3.1.41 | SEEM906_RS26400 and SEEM906_RS26420 | -
3OAR9M10: 9-methyl-3-oxo-decanoyl-ACPNADP+ oxidoreductase | 9-methyl-3-oxo-decanoyl-ACP + H+ + NADPH <-> 9-methyl-3-hydroxy-decanoyl-ACP + NADP+ | cytosol | 1.1.1.100 | SEEM906_RS26410 | -
3HAD9M10: 9-methyl-3-hydroxy-decanoyl-ACP hydro-lyase | 9-methyl-3-hydroxy-decanoyl-ACP -> 9-methyl-trans-dec-2-enoyl-ACP + H2O | cytosol | 4.2.1.59 | - | -
EAR9M10x: 9-methyl-trans-dec-2-enoyl-ACPNAD+ oxidoreductase (A-specific) | 9-methyl-trans-dec-2-enoyl-ACP + H+ + NADH -> 9-methyl-decanoyl-ACP + NAD+ | cytosol | 1.3.1.9 | SEEM906_RS41520 | -
3OAS9M10: 9-methyl-decanoyl-ACPmalonyl-[acyl-carrier-protein] C-acyltransferase (decarboxylating) | 9-methyl-decanoyl-ACP + H+ + Malonyl-[acyl-carrier protein] -> 11-methyl-3-oxo-dodecanoyl-ACP + acyl carrier protein + CO2 | cytosol | 2.3.1.41 | SEEM906_RS26400 and SEEM906_RS26420 | -
3OAR11M12: 11-methyl-3-oxo-dodecanoyl-ACPNADP+ oxidoreductase | 11-methyl-3-oxo-dodecanoyl-ACP + H+ + NADPH <-> 11-methyl-3-hydroxy-dodecanoyl-ACP + NADP+ | cytosol | 1.1.1.100 | SEEM906_RS26410 | -
3HAD11M12: 11-methyl-3-hydroxy-dodecanoyl-ACP hydro-lyase | 11-methyl-3-hydroxy-dodecanoyl-ACP -> 11-methyl-trans-dodec-2-enoyl-ACP + H2O | cytosol | 4.2.1.59 | - | -
EAR11M12x: 11-methyl-trans-dodec-2-enoyl-ACPNAD+ oxidoreductase (A-specific) | 11-methyl-trans-dodec-2-enoyl-ACP + H+ + NADH -> 11-methyl-dodecanoyl-ACP + NAD+ | cytosol | 1.3.1.9 | SEEM906_RS41520 | -
3OAS4M3O6: 4-methyl-3-oxo-hexanoyl-ACPmalonyl-[acyl-carrier-protein] C-acyltransferase (decarboxylating) | 2-methylbutanoyl-ACP,2-methylbutyryl-ACP + H+ + Malonyl-[acyl-carrier protein] -> 4-methyl-3-oxo-hexanoyl-ACP + acyl carrier protein + CO2 | cytosol | 2.3.1.41 | SEEM906_RS26420 and SEEM906_RS26400 | -
3OAR4M6: 4-methyl-3-oxo-hexanoyl-ACPNADP+ oxidoreductase | 4-methyl-3-oxo-hexanoyl-ACP + H+ + NADPH <-> 4-methyl-3-hydroxy-hexanoyl-ACP + NADP+ | cytosol | 1.1.1.100 | SEEM906_RS26410 | -
3HAD4M6: 4-methyl-3-hydroxy-hexanoyl-ACP hydro-lyase | 4-methyl-3-hydroxy-hexanoyl-ACP -> 4-methyl-trans-hex-2-enoyl-ACP + H2O | cytosol | 4.2.1.59 | - | -
EAR4M6x: 4-methyl-trans-hex-2-enoyl-ACPNAD+ oxidoreductase (A-specific) | 4-methyl-trans-hex-2-enoyl-ACP + H+ + NADH -> 4-methyl-hexanoyl-ACP + NAD+ | cytosol | 1.3.1.9 | SEEM906_RS41520 | -
3OAS4M6: 4-methyl-hexanoyl-ACPmalonyl-[acyl-carrier-protein] C-acyltransferase (decarboxylating) | 4-methyl-hexanoyl-ACP + H+ + Malonyl-[acyl-carrier protein] -> 6-methyl-3-oxo-octanoyl-ACP + acyl carrier protein + CO2 | cytosol | 2.3.1.41 | SEEM906_RS26420 and SEEM906_RS26400 | -
3OAR6M8: 6-methyl-3-oxo-octanoyl-ACPNADP+ oxidoreductase | 6-methyl-3-oxo-octanoyl-ACP + H+ + NADPH <-> 6-methyl-3-hydroxy-octanoyl-ACP + NADP+ | cytosol | 1.1.1.100 | SEEM906_RS26410 | -
3HAD6M8: 6-methyl-3-hydroxy-octanoyl-ACP hydro-lyase | 6-methyl-3-hydroxy-octanoyl-ACP -> 6-methyl-trans-oct-2-enoyl-ACP + H2O | cytosol | 4.2.1.59 | - | -
EAR6M8x: 6-methyl-trans-oct-2-enoyl-ACPNAD+ oxidoreductase (A-specific) | 6-methyl-trans-oct-2-enoyl-ACP + H+ + NADH -> 6-methyl-octanoyl-ACP + NAD+ | cytosol | 1.3.1.9 | SEEM906_RS41520 | -
3OAS6M8: 6-methyl-octanoyl-ACPmalonyl-[acyl-carrier-protein] C-acyltransferase (decarboxylating) | 6-methyl-octanoyl-ACP + H+ + Malonyl-[acyl-carrier protein] -> 8-methyl-3-oxo-decanoyl-ACP + acyl carrier protein + CO2 | cytosol | 2.3.1.41 | SEEM906_RS26400 and SEEM906_RS26420 | -
3OAR8M10: 8-methyl-3-oxo-decanoyl-ACPNADP+ oxidoreductase | 8-methyl-3-oxo-decanoyl-ACP + H+ + NADPH <-> 8-methyl-3-hydroxy-decanoyl-ACP + NADP+ | cytosol | 1.1.1.100 | SEEM906_RS26410 | -
3HAD8M10: 8-methyl-3-hydroxy-decanoyl-ACP hydro-lyase | 8-methyl-3-hydroxy-decanoyl-ACP -> 8-methyl-trans-dec-2-enoyl-ACP + H2O | cytosol | 4.2.1.59 | - | -
EAR8M10x: 8-methyl-trans-dec-2-enoyl-ACPNAD+ oxidoreductase (A-specific) | 8-methyl-trans-dec-2-enoyl-ACP + H+ + NADH -> 8-methyl-decanoyl-ACP + NAD+ | cytosol | 1.3.1.9 | SEEM906_RS41520 | -
3OAS8M10: 8-methyl-decanoyl-ACPmalonyl-[acyl-carrier-protein] C-acyltransferase (decarboxylating) | 8-methyl-decanoyl-ACP + H+ + Malonyl-[acyl-carrier protein] -> 10-methyl-3-oxo-dodecanoyl-ACP + acyl carrier protein + CO2 | cytosol | 2.3.1.41 | SEEM906_RS26400 and SEEM906_RS26420 | -
3OAR10M12: 10-methyl-3-oxo-dodecanoyl-ACPNADP+ oxidoreductase | 10-methyl-3-oxo-dodecanoyl-ACP + H+ + NADPH <-> 10-methyl-3-hydroxy-dodecanoyl-ACP + NADP+ | cytosol | 1.1.1.100 | SEEM906_RS26410 | -
3HAD10M12: 10-methyl-3-hydroxy-dodecanoyl-ACP hydro-lyase | 10-methyl-3-hydroxy-dodecanoyl-ACP -> 10-methyl-trans-dodec-2-enoyl-ACP + H2O | cytosol | 4.2.1.59 | - | -
EAR10M12x: 10-methyl-trans-dodec-2-enoyl-ACPNAD+ oxidoreductase (A-specific) | 10-methyl-trans-dodec-2-enoyl-ACP + H+ + NADH -> 10-methyl-dodecanoyl-ACP + NAD+ | cytosol | 1.3.1.9 | SEEM906_RS41520 | -
3OAS4M5: 4-methyl-pentanoyl-ACPmalonyl-[acyl-carrier-protein] C-acyltransferase (decarboxylating) | 4-methyl-pentanoyl-ACP + H+ + Malonyl-[acyl-carrier protein] -> 6-methyl-3-oxo-heptanoyl-ACP + acyl carrier protein + CO2 | cytosol | 2.3.1.41 | SEEM906_RS26400 and SEEM906_RS26420 | -
3OAR6M7: 6-methyl-3-oxo-heptanoyl-ACPNADP+ oxidoreductase | 6-methyl-3-oxo-heptanoyl-ACP + H+ + NADPH <-> 6-methyl-3-hydroxy-heptanoyl-ACP + NADP+ | cytosol | 1.1.1.100 | SEEM906_RS26410 | -
3OAS60: 3-oxoacyl-[acyl-carrier-protein] synthase (n-C6:0) | Butyryl-ACP (n-C4:0ACP) + H+ + Malonyl-[acyl-carrier protein] -> 3-Oxohexanoyl-[acyl-carrier protein] + acyl carrier protein + CO2 | cytosol | 2.3.1.41 | (SEEM906_RS26420 and SEEM906_RS26400) or SEEM906_RS30820 | -
3OAR60: 3-oxoacyl-[acyl-carrier-protein] reductase (n-C6:0) | 3-Oxohexanoyl-[acyl-carrier protein] + H+ + NADPH <-> (R)-3-Hydroxyhexanoyl-[acyl-carrier protein] + NADP+ | cytosol | 1.1.1.100 | SEEM906_RS26410 | -
3HAD60: 3-hydroxyacyl-[acyl-carrier-protein] dehydratase (n-C6:0) | (R)-3-Hydroxyhexanoyl-[acyl-carrier protein] -> H2O + trans-Hex-2-enoyl-[acyl-carrier protein] | cytosol | 4.2.1.59 | - | -
EAR60x: enoyl-[acyl-carrier-protein] reductase (NADH) (n-C6:0) | H+ + NADH + trans-Hex-2-enoyl-[acyl-carrier protein] -> Hexanoyl-ACP (n-C6:0ACP) + NAD+ | cytosol | 1.3.1.9 | SEEM906_RS41520 | -
3OAS80: 3-oxoacyl-[acyl-carrier-protein] synthase (n-C8:0) | H+ + Hexanoyl-ACP (n-C6:0ACP) + Malonyl-[acyl-carrier protein] -> 3-Oxooctanoyl-[acyl-carrier protein] + acyl carrier protein + CO2 | cytosol | 2.3.1.41 | (SEEM906_RS26400 and SEEM906_RS26420) or SEEM906_RS30820 | -
3OAR80: 3-oxoacyl-[acyl-carrier-protein] reductase (n-C8:0) | 3-Oxooctanoyl-[acyl-carrier protein] + H+ + NADPH <-> (R)-3-Hydroxyoctanoyl-[acyl-carrier protein] + NADP+ | cytosol | 1.1.1.100 | SEEM906_RS26410 | -
3HAD80: 3-hydroxyacyl-[acyl-carrier-protein] dehydratase (n-C8:0) | (R)-3-Hydroxyoctanoyl-[acyl-carrier protein] -> H2O + trans-Oct-2-enoyl-[acyl-carrier protein] | cytosol | 4.2.1.59 | - | -
EAR80x: enoyl-[acyl-carrier-protein] reductase (NADH) (n-C8:0) | H+ + NADH + trans-Oct-2-enoyl-[acyl-carrier protein] -> NAD+ + Octanoyl-ACP (n-C8:0ACP) | cytosol | 1.3.1.9 | SEEM906_RS41520 | -
3OAS6M7: 6-methyl-heptanoyl-ACPmalonyl-[acyl-carrier-protein] C-acyltransferase (decarboxylating) | 6-methyl-heptanoyl-ACP + H+ + Malonyl-[acyl-carrier protein] -> 8-methyl-3-oxo-nonanoyl-ACP + acyl carrier protein + CO2 | cytosol | 2.3.1.41 | SEEM906_RS26420 and SEEM906_RS26400 | -
3OAR8M9: 8-methyl-3-oxo-nonanoyl-ACPNADP+ oxidoreductase | 8-methyl-3-oxo-nonanoyl-ACP + H+ + NADPH <-> 8-methyl-3-hydroxy-nonanoyl-ACP + NADP+ | cytosol | 1.1.1.100 | SEEM906_RS26410 | -
3OAS8M9: 8-methyl-nonanoyl-ACPmalonyl-[acyl-carrier-protein] C-acyltransferase (decarboxylating) | 8-methyl-nonanoyl-ACP + H+ + Malonyl-[acyl-carrier protein] -> 10-methyl-3-oxo-undecanoyl-ACP + acyl carrier protein + CO2 | cytosol | 2.3.1.41 | SEEM906_RS26420 and SEEM906_RS26400 | -
3OAR10M11: 10-methyl-3-oxo-undecanoyl-ACPNADP+ oxidoreductase | 10-methyl-3-oxo-undecanoyl-ACP + H+ + NADPH <-> 10-methyl-3-hydroxy-undecanoyl-ACP + NADP+ | cytosol | 1.1.1.100 | SEEM906_RS26410 | -
KAS14: beta-ketoacyl-ACP synthase | Acetyl-ACP + H+ + Malonyl-[acyl-carrier protein] -> acyl carrier protein + Acetoacetyl-ACP + CO2 | cytosol | 2.3.1.41 | (SEEM906_RS26420 and SEEM906_RS26400) or SEEM906_RS30820 | -
3OAR40: 3-oxoacyl-[acyl-carrier-protein] reductase (n-C4:0) | Acetoacetyl-ACP + H+ + NADPH <-> (3R)-3-Hydroxyacyl-[acyl-carrier protein] + NADP+ | cytosol | 1.1.1.100 | SEEM906_RS26410 | -
3HAD40: 3-hydroxyacyl-[acyl-carrier-protein] dehydratase (n-C4:0) | (3R)-3-Hydroxyacyl-[acyl-carrier protein] -> But-2-enoyl-[acyl-carrier protein] + H2O | cytosol | 4.2.1.59 | - | -
EAR40x: enoyl-[acyl-carrier-protein] reductase (NADH) (n-C4:0) | But-2-enoyl-[acyl-carrier protein] + H+ + NADH -> Butyryl-ACP (n-C4:0ACP) + NAD+ | cytosol | 1.3.1.9 | SEEM906_RS41520 | -
EAR12M13x: 12-methyl-trans-tridec-2-enoyl-ACPNAD+ oxidoreductase (A-specific) | 12-methyl-trans-tridec-2-enoyl-ACP + H+ + NADH -> 12-methyl-tridecanoyl-ACP + NAD+ | cytosol | 1.3.1.9 | SEEM906_RS41520 | -
EAR14M15x: 14-methyl-trans-pentadec-2-enoyl-ACPNAD+ oxidoreductase (A-specific) | 14-methyl-trans-pentadec-2-enoyl-ACP + H+ + NADH -> 14-methyl-pentadecanoyl-ACP + NAD+ | cytosol | 1.3.1.9 | SEEM906_RS41520 | -
EAR4M5x: 4-methyl-trans-pent-2-enoyl-ACPNAD+ oxidoreductase (A-specific) | 4-methyl-trans-pent-2-enoyl-ACP + H+ + NADH -> 4-methyl-pentanoyl-ACP + NAD+ | cytosol | 1.3.1.9 | SEEM906_RS41520 | -
EAR6M7x: 6-methyl-trans-hept-2-enoyl-ACPNAD+ oxidoreductase (A-specific) | 6-methyl-trans-hept-2-enoyl-ACP + H+ + NADH -> 6-methyl-heptanoyl-ACP + NAD+ | cytosol | 1.3.1.9 | SEEM906_RS41520 | -
EAR8M9x: 8-methyl-trans-non-2-enoyl-ACPNAD+ oxidoreductase (A-specific) | 8-methyl-trans-non-2-enoyl-ACP + H+ + NADH -> 8-methyl-nonanoyl-ACP + NAD+ | cytosol | 1.3.1.9 | SEEM906_RS41520 | -
ECOAH12: 3-hydroxyacyl-CoA dehydratase (3-hydroxyisobutyryl-CoA) | 2-Methylprop-2-enoyl-CoA + H2O -> (S)-3-Hydroxyisobutyryl-CoA | cytosol | 4.2.1.17 | SEEM906_RS44495 or SEEM906_RS30770 | -
ECOAH9: 2-Methylprop-2-enoyl-CoA (2-Methylbut-2-enoyl-CoA) | 2-methylcrotonoyl-CoA(4-) + H2O <-> (2S,3S)-3-hydroxy-2-methylbutanoyl-CoA(4-) | cytosol | 4.2.1.17 | SEEM906_RS44495 or SEEM906_RS30770 | -
HACD9: 3-hydroxyacyl-CoA dehydrogenase (2-Methylacetoacetyl-CoA) | (2S,3S)-3-hydroxy-2-methylbutanoyl-CoA(4-) + NAD+ <-> 2-methylacetoacetyl-CoA(4-) + H+ + NADH | cytosol | 1.1.1.35 | (SEEM906_RS44495 or SEEM906_RS30770) and unknown gene | -
FACOAL140i: Fatty-Acid- Coenzyme A Ligase (Tetradecanoate) | ATP + CoA + tetradecanoate (n-C14:0) -> AMP + Diphosphate + Tetradecanoyl-CoA (n-C14:0CoA) | cytosol | 6.2.1.3 | SEEM906_RS35385 | -
FACOAL160i: C160 Fatty Acid Activation | ATP + CoA + Hexadecanoate (n-C16:0) -> AMP + Palmitoyl-CoA (n-C16:0CoA) + Diphosphate | cytosol | 6.2.1.3 | SEEM906_RS35385 | -
FACOAL161: Fatty-Acid- Coenzyme A Ligase (Hexadecenoate) | ATP + CoA + Hexadecenoate (n-C16:1) <-> AMP + Hexadecenoyl-CoA (n-C16:1CoA) + Diphosphate | cytosol | - | SEEM906_RS35385 | -
FACOAL180i: C180 Fatty Acid Activation | ATP + CoA + octadecanoate (n-C18:0) -> AMP + Diphosphate + Stearoyl-CoA (n-C18:0CoA) | cytosol | 6.2.1.3 | SEEM906_RS35385 | -
FACOAL181i: C181 Fatty Acid Activation | ATP + CoA + octadecenoate (n-C18:1) -> AMP + Octadecenoyl-CoA (n-C18:1CoA) + Diphosphate | cytosol | 6.2.1.3 | SEEM906_RS35385 | -
FACOALAI15: fatty-acid--CoA ligase (ANTEISO15) | ATP + CoA + Fatty acid (Anteiso-C15:0) <-> fa4coa,Anteiso-C15:0 CoA Anteisopentadecanoyl-CoA + AMP + Diphosphate | cytosol | 6.2.1.3 | SEEM906_RS35385 | -
FACOALAI17: fatty-acid--CoA ligase (ANTEISO17) | ATP + CoA + Fatty acid (Anteiso-C17:0) <-> fa12coa,Anteiso-C17:0 CoA Anteisoheptadecanoyl-CoA + AMP + Diphosphate | cytosol | 6.2.1.3 | SEEM906_RS35385 | -
FACOALI14: fatty-acid--CoA ligase (ISO14) | ATP + CoA + Fatty acid (Iso-C14:0) <-> AMP + fa1coa,Iso-C14:0 CoA Isotetradecanoyl-CoA + Diphosphate | cytosol | 6.2.1.3 | SEEM906_RS35385 | -
FACOALI15: fatty-acid--CoA ligase (ISO15) | ATP + CoA + Fatty acid (Iso-C15:0) <-> AMP + fa3coa,Iso-C15:0 CoA Isopentadecanoyl-CoA + Diphosphate | cytosol | 6.2.1.3 | SEEM906_RS35385 | -
FACOALI16: fatty-acid--CoA ligase (ISO16) | ATP + CoA + Fatty acid (iso-C16:0) <-> AMP + fa6coa,Iso-C16:0 CoA Isohexadecanoyl-CoA + Diphosphate | cytosol | 6.2.1.3 | SEEM906_RS35385 | -
FACOALI17: fatty-acid--CoA ligase (ISO17) | ATP + CoA + Fatty acid (Iso-C17:0) <-> AMP + fa11coa, Iso-C17:0 CoA Isoheptadecanoyl-CoA + Diphosphate | cytosol | 6.2.1.3 | SEEM906_RS35385 | -
HACD1: 3-hydroxyacyl-CoA dehydrogenase (acetoacetyl-CoA) | Acetoacetyl-CoA + H+ + NADH <-> (S)-3-hydroxybutanoyl-CoA(4-) + NAD+ | cytosol | 1.1.1.35 | (SEEM906_RS30770 or SEEM906_RS44495) and unknown gene | -
ECOAH1: 3-hydroxyacyl-CoA dehydratase (3-hydroxybutanoyl-CoA) | (S)-3-hydroxybutanoyl-CoA(4-) <-> crotonoyl-CoA(4-) + H2O | cytosol | 4.2.1.17 | SEEM906_RS30770 or SEEM906_RS44495 | -
HACD2: 3-hydroxyacyl-CoA dehydrogenase (3-oxohexanoyl-CoA) | 3-Oxohexanoyl-CoA + H+ + NADH <-> (S)-3-Hydroxyhexanoyl-CoA + NAD+ | cytosol | 1.1.1.35 | unknown gene and (SEEM906_RS44495 or SEEM906_RS30770) | -
HACD3: 3-hydroxyacyl-CoA dehydrogenase (3-oxooctanoyl-CoA) | 3-Oxooctanoyl-CoA + H+ + NADH <-> (S)-3-Hydroxyoctanoyl-CoA + NAD+ | cytosol | 1.1.1.35 | (SEEM906_RS30770 or SEEM906_RS44495) and unknown gene | -
ECOAH3: 3-hydroxyacyl-CoA dehydratase (3-hydroxyoctanoyl-CoA) | (S)-3-Hydroxyoctanoyl-CoA <-> H2O + trans-Oct-2-enoyl-CoA | cytosol | 4.2.1.17 | SEEM906_RS30770 or SEEM906_RS44495 | -
HACD4: 3-hydroxyacyl-CoA dehydrogenase (3-oxodecanoyl-CoA) | 3-Oxodecanoyl-CoA + H+ + NADH <-> (S)-3-Hydroxydecanoyl-CoA + NAD+ | cytosol | 1.1.1.35 | unknown gene and (SEEM906_RS44495 or SEEM906_RS30770) | -
ECOAH4: 3-hydroxyacyl-CoA dehydratase (3-hydroxydecanoyl-CoA) | (S)-3-Hydroxydecanoyl-CoA <-> trans-Dec-2-enoyl-CoA + H2O | cytosol | 4.2.1.17 | SEEM906_RS30770 or SEEM906_RS44495 | -
HACD5: 3-hydroxyacyl-CoA dehydrogenase (3-oxododecanoyl-CoA) | 3-Oxododecanoyl-CoA + H+ + NADH <-> (S)-3-Hydroxydodecanoyl-CoA + NAD+ | cytosol | 1.1.1.35 | (SEEM906_RS44495 or SEEM906_RS30770) and unknown gene | -
ECOAH5: 3-hydroxyacyl-CoA dehydratase (3-hydroxydodecanoyl-CoA) | (S)-3-Hydroxydodecanoyl-CoA <-> trans-Dodec-2-enoyl-CoA + H2O | cytosol | 4.2.1.17 | SEEM906_RS30770 or SEEM906_RS44495 | -
HACD6: 3-hydroxyacyl-CoA dehydrogenase (3-oxotetradecanoyl-CoA) | 3-Oxotetradecanoyl-CoA + H+ + NADH <-> (S)-3-Hydroxytetradecanoyl-CoA + NAD+ | cytosol | 1.1.1.35 | (SEEM906_RS30770 or SEEM906_RS44495) and unknown gene | -
ECOAH6: 3-hydroxyacyl-CoA dehydratase (3-hydroxytetradecanoyl-CoA) | (S)-3-Hydroxytetradecanoyl-CoA <-> H2O + trans-Tetradec-2-enoyl-CoA | cytosol | 4.2.1.17 | SEEM906_RS30770 or SEEM906_RS44495 | -
HACD7: 3-hydroxyacyl-CoA dehydrogenase (3-oxohexadecanoyl-CoA) | 3-oxopalmitoyl-CoA(4-) + H+ + NADH <-> (S)-3-Hydroxyhexadecanoyl-CoA + NAD+ | cytosol | 1.1.1.35 | (SEEM906_RS30770 or SEEM906_RS44495) and unknown gene | -
ECOAH7: 3-hydroxyacyl-CoA dehydratase (3-hydroxyhexadecanoyl-CoA) | (S)-3-Hydroxyhexadecanoyl-CoA <-> H2O + trans-Hexadec-2-enoyl-CoA | cytosol | 4.2.1.17 | SEEM906_RS44495 or SEEM906_RS30770 | -
HADPCOADH3: 3-hydroxyadipyl-CoA dehydrogenase (NADH) | (3S)-3-Hydroxyadipyl-CoA + NAD+ -> H+ + NADH + 3-Oxoadipyl-CoA | cytosol | 1.1.1.35 | unknown gene and (SEEM906_RS30770 or SEEM906_RS44495) | -

Genes: SEEM906_RS26410, SEEM906_RS26400, SEEM906_RS26420, SEEM906_RS30820, SEEM906_RS41520, SEEM906_RS30770, SEEM906_RS44495, SEEM906_RS35385